Pathway: Metabolic pathways - Gemmata massiliana (part 2 of 7)
KEGG pathway gms01100
Organism: Gemmata massiliana (Prokaryotes > Bacteria > Planctomycetota > Gemmata)
Genes are placed on KEGG's reference pathway by orthology. The organism may not use every step.

PreQ1 biosynthesis, GTP => 7-Aminomethyl-7-deazaguanine (module M00988, complete in this genome):
(5) 7,8-Dihydroneopterin 3'-triphosphate <=> 6-Carboxy-5,6,7,8-tetrahydropterin. 7,8-Dihydroneopterin 3'-triphosphate + H2O <=> 6-Carboxy-5,6,7,8-tetrahydropterin + Acetaldehyde + Triphosphate (R09959, EC 4.1.2.50). Catalysed by 6-pyruvoyltetrahydropterin/6-carboxytetrahydropterin synthase: SOIL9_11430, SOIL9_67890.
(6) 6-Carboxy-5,6,7,8-tetrahydropterin <=> 7-Carboxy-7-carbaguanine. 6-Carboxy-5,6,7,8-tetrahydropterin <=> 7-Carboxy-7-carbaguanine + Ammonia (R10002, EC 4.3.99.3). Catalysed by 7-carboxy-7-deazaguanine synthase: SOIL9_34730.
(7) 7-Carboxy-7-carbaguanine <=> 7-Cyano-7-carbaguanine. 2 ATP + Ammonia + 7-Carboxy-7-carbaguanine <=> 2 AMP + 2 Diphosphate + 7-Cyano-7-carbaguanine (R09978, EC 6.3.4.20). Catalysed by 7-cyano-7-deazaguanine synthase: SOIL9_67880, SOIL9_73510.
(8) 7-Cyano-7-carbaguanine <=> 7-Aminomethyl-7-carbaguanine. 7-Aminomethyl-7-carbaguanine + 2 NADP+ <=> 7-Cyano-7-carbaguanine + 2 NADPH + 2 H+ (R07605, EC 1.7.1.13). Catalysed by 7-cyano-7-deazaguanine reductase: SOIL9_73520.

Shikimate pathway, phosphoenolpyruvate + erythrose-4P => chorismate (module M00022, complete in this genome):
(1) Phosphoenolpyruvate + D-Erythrose 4-phosphate <=> 2-Dehydro-3-deoxy-D-arabino-heptonate 7-phosphate. Phosphoenolpyruvate + D-Erythrose 4-phosphate + H2O <=> 2-Dehydro-3-deoxy-D-arabino-heptonate 7-phosphate + Orthophosphate (R01826, EC 2.5.1.54). Catalysed by 3-deoxy-7-phosphoheptulonate synthase: SOIL9_45420; 3-deoxy-7-phosphoheptulonate synthase: SOIL9_59700, SOIL9_70220.
(2) 2-Dehydro-3-deoxy-D-arabino-heptonate 7-phosphate <=> 3-Dehydroquinate. 2-Dehydro-3-deoxy-D-arabino-heptonate 7-phosphate <=> 3-Dehydroquinate + Orthophosphate (R03083, EC 4.2.3.4). Catalysed by 3-dehydroquinate synthase: SOIL9_06800.
(3) 3-Dehydroquinate <=> 3-Dehydroshikimate. 3-Dehydroquinate <=> 3-Dehydroshikimate + H2O (R03084, EC 4.2.1.10). Catalysed by 3-dehydroquinate dehydratase / shikimate dehydrogenase: SOIL9_37640.
(4) 3-Dehydroshikimate <=> Shikimate. Shikimate + NADP+ <=> 3-Dehydroshikimate + NADPH + H+ (R02413, EC 1.1.1.25). Catalysed by 3-dehydroquinate dehydratase / shikimate dehydrogenase: SOIL9_37640.
(5) Shikimate <=> Shikimate 3-phosphate. ATP + Shikimate <=> ADP + Shikimate 3-phosphate (R02412, EC 2.7.1.71). Catalysed by shikimate kinase: SOIL9_37650.
(6) Shikimate 3-phosphate <=> 5-O-(1-Carboxyvinyl)-3-phosphoshikimate. Phosphoenolpyruvate + Shikimate 3-phosphate <=> Orthophosphate + 5-O-(1-Carboxyvinyl)-3-phosphoshikimate (R03460, EC 2.5.1.19). Catalysed by 3-phosphoshikimate 1-carboxyvinyltransferase: SOIL9_59350.
(7) 5-O-(1-Carboxyvinyl)-3-phosphoshikimate <=> Chorismate. 5-O-(1-Carboxyvinyl)-3-phosphoshikimate <=> Chorismate + Orthophosphate (R01714, EC 4.2.3.5). Catalysed by chorismate synthase: SOIL9_46460.

Methylcitrate cycle (module M00982, complete in this genome):
(1) Oxaloacetate + Propanoyl-CoA <=> 2-Methylcitrate. 2-Methylcitrate + CoA <=> Propanoyl-CoA + Oxaloacetate + H2O (R00931, EC 2.3.3.5). Catalysed by 2-methylcitrate synthase: SOIL9_31440, SOIL9_51270.
(2) 2-Methylcitrate <=> 2-Methyl-trans-aconitate. Reaction R11263. No gene is listed for this step.
(3) 2-Methyl-trans-aconitate <=> (Z)-But-2-ene-1,2,3-tricarboxylate. Reaction R11264. No gene is listed for this step.
  Alternative to steps 2-3: 2-Methylcitrate <=> (Z)-But-2-ene-1,2,3-tricarboxylate. 2-Methylcitrate <=> (Z)-But-2-ene-1,2,3-tricarboxylate + H2O (R04424, EC 4.2.1.79). Catalysed by 2-methylcitrate dehydratase: SOIL9_19840.
(4) (Z)-But-2-ene-1,2,3-tricarboxylate <=> (2S,3R)-3-Hydroxybutane-1,2,3-tricarboxylate. (2S,3R)-3-Hydroxybutane-1,2,3-tricarboxylate <=> (Z)-But-2-ene-1,2,3-tricarboxylate + H2O (R04425, EC 4.2.1.99). Catalysed by aconitate hydratase A / 2-methylisocitrate dehydratase: SOIL9_46590.
(5) (2S,3R)-3-Hydroxybutane-1,2,3-tricarboxylate <=> Succinate. (2S,3R)-3-Hydroxybutane-1,2,3-tricarboxylate <=> Pyruvate + Succinate (R00409, EC 4.1.3.30). Catalysed by methylisocitrate lyase: SOIL9_08410.
(6) Succinate <=> Fumarate. Reaction R02164 (SOIL9_13680, SOIL9_14190, SOIL9_13670, SOIL9_47000, SOIL9_14180), as in step 8 of module M00009.
(7) Fumarate <=> (S)-Malate. Reaction R01082 (SOIL9_04060), as in step 9 of module M00009.
(8) (S)-Malate <=> Oxaloacetate. Reaction R00342 (SOIL9_11650), as in step 10 of module M00009.

Glycolysis, core module involving three-carbon compounds (module M00002, complete in this genome):
(1) Glycerone phosphate <=> D-Glyceraldehyde 3-phosphate. D-Glyceraldehyde 3-phosphate <=> Glycerone phosphate (R01015, EC 5.3.1.1). Catalysed by triosephosphate isomerase (TIM): SOIL9_59720.
(2) D-Glyceraldehyde 3-phosphate <=> 3-Phospho-D-glyceroyl phosphate. D-Glyceraldehyde 3-phosphate + Orthophosphate + NAD+ <=> 3-Phospho-D-glyceroyl phosphate + NADH + H+ (R01061, EC 1.2.1.12). Catalysed by glyceraldehyde 3-phosphate dehydrogenase (phosphorylating): SOIL9_11620.
(3) 3-Phospho-D-glyceroyl phosphate <=> 3-Phospho-D-glycerate. ATP + 3-Phospho-D-glycerate <=> ADP + 3-Phospho-D-glyceroyl phosphate (R01512, EC 2.7.2.3). Catalysed by phosphoglycerate kinase: SOIL9_11610.
(4) 3-Phospho-D-glycerate <=> 2-Phospho-D-glycerate. 2-Phospho-D-glycerate <=> 3-Phospho-D-glycerate (R01518, EC 5.4.2.11, 5.4.2.12). Catalysed by 2,3-bisphosphoglycerate-dependent phosphoglycerate mutase: SOIL9_41790; 2,3-bisphosphoglycerate-independent phosphoglycerate mutase: SOIL9_54780, SOIL9_73600.
(5) 2-Phospho-D-glycerate <=> Phosphoenolpyruvate. 2-Phospho-D-glycerate <=> Phosphoenolpyruvate + H2O (R00658, EC 4.2.1.11). Catalysed by enolase 1/2/3: SOIL9_22170.
(6) Phosphoenolpyruvate <=> Pyruvate. ATP + Pyruvate <=> ADP + Phosphoenolpyruvate (R00200, EC 2.7.1.40). Catalysed by pyruvate kinase: SOIL9_58040.

Lycopene biosynthesis, geranylgeranyl-PP => lycopene (module M00097, complete in this genome):
(1) Geranylgeranyl diphosphate <=> Prephytoene diphosphate. 2 Geranylgeranyl diphosphate <=> Diphosphate + Prephytoene diphosphate (R02065, EC 2.5.1.32). Catalysed by 15-cis-phytoene synthase: SOIL9_76020.
(2) Prephytoene diphosphate <=> 15-cis-Phytoene. Prephytoene diphosphate <=> Diphosphate + 15-cis-Phytoene (R04218, EC 2.5.1.32). Catalysed by 15-cis-phytoene synthase: SOIL9_76020.
(3) 15-cis-Phytoene <=> 15,9'-dicis-Phytofluene. Reaction R09653. No gene is listed for this step.
(4) 15,9'-dicis-Phytofluene <=> 9,15,9'-tricis-zeta-Carotene. Reaction R09654. No gene is listed for this step.
(5) 9,15,9'-tricis-zeta-Carotene <=> 9,9'-dicis-zeta-Carotene. Reaction R09655. No gene is listed for this step.
(6) 9,9'-dicis-zeta-Carotene <=> 7,9,9'-tricis-Neurosporene. Reaction R09656. No gene is listed for this step.
(7) 7,9,9'-tricis-Neurosporene <=> 7,9,7',9'-tetracis-Lycopene. Reaction R09658. No gene is listed for this step.
(8) 7,9,7',9'-tetracis-Lycopene <=> Lycopene. Reaction R07512. No gene is listed for this step.
(9) From the product of step 2: 15-cis-Phytoene <=> all-trans-Phytofluene. 15-cis-Phytoene + Acceptor <=> all-trans-Phytofluene + Reduced acceptor (R09692, EC 1.3.99.28, 1.3.99.29, 1.3.99.31). Catalysed by phytoene desaturase: SOIL9_30640.
(10) all-trans-Phytofluene <=> all-trans-zeta-Carotene. all-trans-Phytofluene + Acceptor <=> all-trans-zeta-Carotene + Reduced acceptor (R04787, EC 1.3.99.28, 1.3.99.29, 1.3.99.31). Catalysed by phytoene desaturase: SOIL9_30640.
(11) all-trans-zeta-Carotene <=> all-trans-Neurosporene. all-trans-zeta-Carotene + Reduced acceptor + Oxygen <=> all-trans-Neurosporene + 2 H2O + Acceptor (R04798, EC 1.3.99.26, 1.3.99.28, 1.3.99.31). Catalysed by phytoene desaturase: SOIL9_30640.
(12) all-trans-Neurosporene <=> Lycopene. all-trans-Neurosporene + Reduced acceptor + Oxygen <=> Lycopene + Acceptor + 2 H2O (R04800, EC 1.3.99.26, 1.3.99.31). Catalysed by phytoene desaturase: SOIL9_30640.

Trehalose biosynthesis, D-glucose-1P => trehalose (module M00565, complete in this genome):
(1) D-Glucose 1-phosphate <=> ADP-glucose. ATP + D-Glucose 1-phosphate <=> Diphosphate + ADP-glucose (R00948, EC 2.7.7.27). Catalysed by glucose-1-phosphate adenylyltransferase: SOIL9_54620, SOIL9_80220.
(2) ADP-glucose <=> Amylose. ADP-glucose + Amylose <=> ADP + Amylose (R02421, EC 2.4.1.21). Catalysed by starch synthase: SOIL9_42560.
(3) Amylose <=> Starch (R02110, EC 2.4.1.18). Catalysed by 1,4-alpha-glucan branching enzyme: SOIL9_06670, SOIL9_17350, SOIL9_33870.
(4) Starch <=> Maltodextrin. Starch + n H2O <=> (n+1) Maltodextrin (R11261, EC 3.2.1.68). Catalysed by isoamylase: SOIL9_03610, SOIL9_08660, SOIL9_82330.
(5) Maltodextrin <=> 1-alpha-D-[(1->4)-alpha-D-Glucosyl](n-1)-alpha-D-glucopyranoside (R01824, EC 5.4.99.15). Catalysed by (1->4)-alpha-D-glucan 1-alpha-D-glucosylmutase: SOIL9_42380.
(6) 1-alpha-D-[(1->4)-alpha-D-Glucosyl](n-1)-alpha-D-glucopyranoside <=> alpha,alpha-Trehalose. 1-alpha-D-[(1->4)-alpha-D-Glucosyl](n-1)-alpha-D-glucopyranoside + H2O <=> alpha,alpha-Trehalose + Maltodextrin (R11256, EC 3.2.1.141). Catalysed by maltooligosyltrehalose trehalohydrolase: SOIL9_42390, SOIL9_80990, SOIL9_81060.

Ornithine-ammonia cycle (module M00978, complete in this genome):
(1) Ammonia <=> L-Glutamine. ATP + L-Glutamate + Ammonia <=> ADP + Orthophosphate + L-Glutamine (R00253, EC 6.3.1.2). Catalysed by glutamine synthetase: SOIL9_63500, SOIL9_75110.
(2) L-Glutamine <=> Carbamoyl phosphate. 2 ATP + L-Glutamine + HCO3- + H2O <=> 2 ADP + Orthophosphate + L-Glutamate + Carbamoyl phosphate (R00575, EC 6.3.5.5). Catalysed by carbamoyl-phosphate synthase large subunit: SOIL9_22530; carbamoyl-phosphate synthase small subunit: SOIL9_68170.
(3) Carbamoyl phosphate <=> L-Citrulline. Carbamoyl phosphate + L-Ornithine <=> Orthophosphate + L-Citrulline (R01398, EC 2.1.3.3). Catalysed by ornithine carbamoyltransferase: SOIL9_21900.
(4) L-Citrulline <=> N-(L-Arginino)succinate. ATP + L-Citrulline + L-Aspartate <=> AMP + Diphosphate + N-(L-Arginino)succinate (R01954, EC 6.3.4.5). Catalysed by argininosuccinate synthase: SOIL9_53430.
(5) N-(L-Arginino)succinate <=> L-Arginine. N-(L-Arginino)succinate <=> Fumarate + L-Arginine (R01086, EC 4.3.2.1). Catalysed by argininosuccinate lyase: SOIL9_06360.
(6) L-Arginine <=> CO2 + Ammonia. L-Arginine + 2 H2O <=> L-Ornithine + CO2 + 2 Ammonia (R13308, EC 3.5.3.27). Catalysed by arginine dihydrolase: SOIL9_62010.

Ornithine biosynthesis, glutamate => ornithine (module M00028, complete in this genome):
(1) L-Glutamate <=> N-Acetyl-L-glutamate. Acetyl-CoA + L-Glutamate <=> CoA + N-Acetyl-L-glutamate (R00259, EC 2.3.1.1). Catalysed by glutamate N-acetyltransferase / amino-acid N-acetyltransferase: SOIL9_38080; amino-acid N-acetyltransferase: SOIL9_82900; N-acetylglutamate synthase: SOIL9_12200.
(2) N-Acetyl-L-glutamate <=> N-Acetyl-L-glutamate 5-phosphate. ATP + N-Acetyl-L-glutamate <=> ADP + N-Acetyl-L-glutamate 5-phosphate (R02649, EC 2.7.2.8). Catalysed by acetylglutamate kinase: SOIL9_21880.
(3) N-Acetyl-L-glutamate 5-phosphate <=> N-Acetyl-L-glutamate 5-semialdehyde. N-Acetyl-L-glutamate 5-semialdehyde + Orthophosphate + NADP+ <=> N-Acetyl-L-glutamate 5-phosphate + NADPH + H+ (R03443, EC 1.2.1.38). Catalysed by N-acetyl-gamma-glutamyl-phosphate reductase: SOIL9_08490.
(4) N-Acetyl-L-glutamate 5-semialdehyde <=> N-Acetylornithine. N-Acetylornithine + 2-Oxoglutarate <=> N-Acetyl-L-glutamate 5-semialdehyde + L-Glutamate (R02283, EC 2.6.1.11). Catalysed by acetylornithine/N-succinyldiaminopimelate aminotransferase: SOIL9_21890.
(5) N-Acetylornithine <=> L-Ornithine. N-Acetylornithine + L-Glutamate <=> L-Ornithine + N-Acetyl-L-glutamate (R02282, EC 2.3.1.35). Catalysed by glutamate N-acetyltransferase / amino-acid N-acetyltransferase: SOIL9_38080.

Guanine ribonucleotide biosynthesis, IMP => GDP,GTP (module M00050, complete in this genome):
(1) IMP <=> Xanthosine 5'-phosphate. IMP + NAD+ + H2O <=> Xanthosine 5'-phosphate + NADH + H+ (R01130, EC 1.1.1.205). Catalysed by IMP dehydrogenase: SOIL9_58080.
(2) Xanthosine 5'-phosphate <=> GMP. ATP + Xanthosine 5'-phosphate + Ammonia <=> AMP + Diphosphate + GMP (R01230, EC 6.3.5.2). Catalysed by GMP synthase (glutamine-hydrolysing): SOIL9_00600. Alternatively: ATP + Xanthosine 5'-phosphate + L-Glutamine + H2O <=> AMP + Diphosphate + GMP + L-Glutamate (R01231, EC 6.3.5.2). Catalysed by GMP synthase (glutamine-hydrolysing): SOIL9_00600.
(3) GMP <=> GDP. ATP + GMP <=> ADP + GDP (R00332, EC 2.7.4.8). Catalysed by guanylate kinase: SOIL9_59750.
(4) GDP <=> GTP. ATP + GDP <=> ADP + GTP (R00330, EC 2.7.4.6). Catalysed by nucleoside-diphosphate kinase: SOIL9_72600.

Pyrimidine ribonucleotide biosynthesis, UMP => UDP/UTP,CDP/CTP (module M00052, complete in this genome):
(1) UMP <=> UDP. ATP + UMP <=> ADP + UDP (R00158, EC 2.7.4.22). Catalysed by uridylate kinase: SOIL9_21400.
(2) UDP <=> UTP. ATP + UDP <=> ADP + UTP (R00156, EC 2.7.4.6). Catalysed by nucleoside-diphosphate kinase: SOIL9_72600.
(3) UTP <=> CTP. ATP + UTP + Ammonia <=> ADP + Orthophosphate + CTP (R00571, EC 6.3.4.2). Catalysed by CTP synthase: SOIL9_54050. Alternatively: ATP + UTP + L-Glutamine + H2O <=> ADP + Orthophosphate + CTP + L-Glutamate (R00573, EC 6.3.4.2). Catalysed by CTP synthase: SOIL9_54050.
(4) CTP <=> CDP. ATP + CDP <=> ADP + CTP (R00570, EC 2.7.4.6). Catalysed by nucleoside-diphosphate kinase: SOIL9_72600.

ADP-LDmanHep biosynthesis, sedoheptulose-7P => ADP-LDmanHep (module M00064, complete in this genome):
(1) Sedoheptulose 7-phosphate <=> D-glycero-beta-D-manno-Heptose 7-phosphate (R05645, EC 5.3.1.28). Catalysed by D-sedoheptulose 7-phosphate isomerase: SOIL9_27020, SOIL9_49860.
(2) D-glycero-beta-D-manno-Heptose 7-phosphate <=> D-glycero-beta-D-manno-Heptose 1,7-bisphosphate. ATP + D-glycero-beta-D-manno-Heptose 7-phosphate <=> ADP + D-glycero-beta-D-manno-Heptose 1,7-bisphosphate (R05646, EC 2.7.1.167). Catalysed by D-beta-D-heptose 7-phosphate kinase / D-beta-D-heptose 1-phosphate adenosyltransferase: SOIL9_08160.
(3) D-glycero-beta-D-manno-Heptose 1,7-bisphosphate <=> D-glycero-beta-D-manno-Heptose 1-phosphate. D-glycero-beta-D-manno-Heptose 1,7-bisphosphate + H2O <=> D-glycero-beta-D-manno-Heptose 1-phosphate + Orthophosphate (R05647, EC 3.1.3.82). Catalysed by D-glycero-D-manno-heptose 1,7-bisphosphate phosphatase: SOIL9_38290, SOIL9_45920, SOIL9_49870.
(4) D-glycero-beta-D-manno-Heptose 1-phosphate <=> ADP-D-glycero-beta-D-manno-heptose. ATP + D-glycero-beta-D-manno-Heptose 1-phosphate <=> Diphosphate + ADP-D-glycero-beta-D-manno-heptose (R05644, EC 2.7.7.70). Catalysed by D-beta-D-heptose 7-phosphate kinase / D-beta-D-heptose 1-phosphate adenosyltransferase: SOIL9_08160.
(5) ADP-D-glycero-beta-D-manno-heptose <=> ADP-L-glycero-beta-D-manno-heptose (R05176, EC 5.1.3.20). Catalysed by ADP-L-glycero-D-manno-heptose 6-epimerase: SOIL9_08050.

NAD biosynthesis, aspartate => quinolinate => NAD (module M00115, complete in this genome):
(1) L-Aspartate <=> Iminoaspartate. L-Aspartate + Oxygen <=> Iminoaspartate + Hydrogen peroxide (R00481, EC 1.4.3.16). Catalysed by L-aspartate oxidase: SOIL9_12040.
(2) Iminoaspartate <=> Quinolinate. Quinolinate + 2 H2O + Orthophosphate <=> Iminoaspartate + Glycerone phosphate (R04292, EC 2.5.1.72). Catalysed by quinolinate synthase: SOIL9_70050.
(3) Quinolinate <=> Nicotinate D-ribonucleotide. Nicotinate D-ribonucleotide + Diphosphate + CO2 <=> Quinolinate + 5-Phospho-alpha-D-ribose 1-diphosphate (R03348, EC 2.4.2.19). Catalysed by nicotinate-nucleotide pyrophosphorylase (carboxylating): SOIL9_29190.
(4) Nicotinate D-ribonucleotide <=> Deamino-NAD+. ATP + Nicotinate D-ribonucleotide <=> Diphosphate + Deamino-NAD+ (R03005, EC 2.7.7.18). Catalysed by nicotinate-nucleotide adenylyltransferase: SOIL9_17590.
(5) Deamino-NAD+ <=> NAD+. ATP + Deamino-NAD+ + L-Glutamine + H2O <=> AMP + Diphosphate + NAD+ + L-Glutamate (R00257, EC 6.3.5.1). Catalysed by NAD+ synthase (glutamine-hydrolysing): SOIL9_84380.

Pantothenate biosynthesis, valine/L-aspartate => pantothenate (module M00119, complete in this genome):
(1) L-Valine <=> 3-Methyl-2-oxobutanoic acid. Reaction R01214 (SOIL9_54460, SOIL9_68000), as in step 5 of module M00019.
(2) 3-Methyl-2-oxobutanoic acid <=> 2-Dehydropantoate. 5,10-Methylenetetrahydrofolate + 3-Methyl-2-oxobutanoic acid + H2O <=> Tetrahydrofolate + 2-Dehydropantoate (R01226, EC 2.1.2.11). Catalysed by 3-methyl-2-oxobutanoate hydroxymethyltransferase: SOIL9_74080.
(3) 2-Dehydropantoate <=> (R)-Pantoate. (R)-Pantoate + NADP+ <=> 2-Dehydropantoate + NADPH + H+ (R02472, EC 1.1.1.169). Catalysed by 2-dehydropantoate 2-reductase: SOIL9_02890.
(4) New starting compound: L-Aspartate <=> beta-Alanine. L-Aspartate <=> beta-Alanine + CO2 (R00489, EC 4.1.1.11). Catalysed by aspartate 1-decarboxylase: SOIL9_79230.
(5) (R)-Pantoate + beta-Alanine <=> Pantothenate. ATP + (R)-Pantoate + beta-Alanine <=> AMP + Diphosphate + Pantothenate (R02473, EC 6.3.2.1). Catalysed by pantoate--beta-alanine ligase: SOIL9_56730.

Molybdenum cofactor biosynthesis, GTP => molybdenum cofactor (module M00880, complete in this genome):
(1) GTP <=> (8S)-3',8-Cyclo-7,8-dihydroguanosine 5'-triphosphate. GTP + S-Adenosyl-L-methionine + Reduced acceptor <=> (8S)-3',8-Cyclo-7,8-dihydroguanosine 5'-triphosphate + 5'-Deoxyadenosine + L-Methionine + Acceptor (R09394, EC 4.1.99.22). Catalysed by GTP 3',8-cyclase: SOIL9_69830.
(2) (8S)-3',8-Cyclo-7,8-dihydroguanosine 5'-triphosphate <=> Precursor Z. (8S)-3',8-Cyclo-7,8-dihydroguanosine 5'-triphosphate + H2O <=> Precursor Z + Diphosphate (R11372, EC 4.6.1.17). Catalysed by cyclic pyranopterin monophosphate synthase: SOIL9_55010.
(3) Precursor Z <=> Molybdopterin. Precursor Z + 2 Thiocarboxy-[sulfur-carrier protein] <=> Molybdopterin + 2 Sulfur-carrier protein (R09395, EC 2.8.1.12). Catalysed by molybdopterin synthase catalytic subunit: SOIL9_69810.
(4) Molybdopterin <=> Adenylated molybdopterin. ATP + Molybdopterin <=> Diphosphate + Adenylated molybdopterin (R09726, EC 2.7.7.75). Catalysed by molybdopterin adenylyltransferase: SOIL9_49690.
(5) Adenylated molybdopterin <=> Molybdoenzyme molybdenum cofactor. Adenylated molybdopterin + Molybdate <=> Molybdoenzyme molybdenum cofactor + AMP + H2O (R09735, EC 2.10.1.1). Catalysed by molybdopterin molybdotransferase: SOIL9_66060, SOIL9_71030.

Adenine ribonucleotide biosynthesis, IMP => ADP,ATP (module M00049, complete in this genome):
(1) IMP <=> N6-(1,2-Dicarboxyethyl)-AMP. GTP + IMP + L-Aspartate <=> GDP + Orthophosphate + N6-(1,2-Dicarboxyethyl)-AMP (R01135, EC 6.3.4.4). Catalysed by adenylosuccinate synthase: SOIL9_40810.
(2) N6-(1,2-Dicarboxyethyl)-AMP <=> AMP. N6-(1,2-Dicarboxyethyl)-AMP <=> Fumarate + AMP (R01083, EC 4.3.2.2). Catalysed by adenylosuccinate lyase: SOIL9_34230.
(3) AMP <=> ADP. ATP + AMP <=> 2 ADP (R00127, EC 2.7.4.3). Catalysed by adenylate kinase: SOIL9_84780.
(4) ADP <=> ATP. ATP + NDP <=> ADP + Nucleoside triphosphate (R00331, EC 2.7.4.6). Catalysed by nucleoside-diphosphate kinase: SOIL9_72600.

CMP-KDO biosynthesis, ribulose-5P => CMP-KDO (module M00063, complete in this genome):
(1) D-Ribulose 5-phosphate <=> D-Arabinose 5-phosphate. D-Arabinose 5-phosphate <=> D-Ribulose 5-phosphate (R01530, EC 5.3.1.13). Catalysed by arabinose-5-phosphate isomerase: SOIL9_51370.
(2) D-Arabinose 5-phosphate <=> 3-Deoxy-D-manno-octulosonate 8-phosphate. 3-Deoxy-D-manno-octulosonate 8-phosphate + Orthophosphate <=> Phosphoenolpyruvate + D-Arabinose 5-phosphate + H2O (R03254, EC 2.5.1.55). Catalysed by 2-dehydro-3-deoxyphosphooctonate aldolase (KDO 8-P synthase): SOIL9_38930.
(3) 3-Deoxy-D-manno-octulosonate 8-phosphate <=> 3-Deoxy-D-manno-octulosonate. 3-Deoxy-D-manno-octulosonate 8-phosphate + H2O <=> 3-Deoxy-D-manno-octulosonate + Orthophosphate (R03350, EC 3.1.3.45). Catalysed by 3-deoxy-D-manno-octulosonate 8-phosphate phosphatase (KDO 8-P phosphatase): SOIL9_51360.
(4) 3-Deoxy-D-manno-octulosonate <=> CMP-3-deoxy-D-manno-octulosonate. CTP + 3-Deoxy-D-manno-octulosonate <=> Diphosphate + CMP-3-deoxy-D-manno-octulosonate (R03351, EC 2.7.7.38). Catalysed by 3-deoxy-manno-octulosonate cytidylyltransferase (CMP-KDO synthetase): SOIL9_54060.

Histidine degradation, histidine => N-formiminoglutamate => glutamate (module M00045, complete in this genome):
(1) L-Histidine <=> Urocanate. L-Histidine <=> Urocanate + Ammonia (R01168, EC 4.3.1.3). Catalysed by histidine ammonia-lyase: SOIL9_83430.
(2) Urocanate <=> 4-Imidazolone-5-propanoate. 4-Imidazolone-5-propanoate <=> Urocanate + H2O (R02914, EC 4.2.1.49). Catalysed by urocanate hydratase: SOIL9_53520.
(3) 4-Imidazolone-5-propanoate <=> N-Formimino-L-glutamate. 4-Imidazolone-5-propanoate + H2O <=> N-Formimino-L-glutamate (R02288, EC 3.5.2.7). Catalysed by imidazolonepropionase: SOIL9_53540.
(4) N-Formimino-L-glutamate <=> N-Formyl-L-glutamate. Reaction R02286. No gene is listed for this step.
(5) N-Formyl-L-glutamate <=> L-Glutamate. Reaction R00525. No gene is listed for this step.
  Alternative to steps 4-5: N-Formimino-L-glutamate <=> L-Glutamate. N-Formimino-L-glutamate + H2O <=> L-Glutamate + Formamide (R02285, EC 3.5.3.8). Catalysed by formiminoglutamase: SOIL9_53530.

Coenzyme A biosynthesis, pantothenate => CoA (module M00120, complete in this genome):
(1) Pantothenate <=> D-4'-Phosphopantothenate. ATP + Pantothenate <=> ADP + D-4'-Phosphopantothenate (R03018, EC 2.7.1.33). Catalysed by type III pantothenate kinase: SOIL9_06510.
(2) D-4'-Phosphopantothenate <=> (R)-4'-Phosphopantothenoyl-L-cysteine. CTP + D-4'-Phosphopantothenate + L-Cysteine <=> CMP + Diphosphate + (R)-4'-Phosphopantothenoyl-L-cysteine (R04231, EC 6.3.2.5). Catalysed by phosphopantothenate---cysteine ligase (CTP): SOIL9_08040, SOIL9_40330, SOIL9_47980, SOIL9_55360.
(3) (R)-4'-Phosphopantothenoyl-L-cysteine <=> Pantetheine 4'-phosphate. (R)-4'-Phosphopantothenoyl-L-cysteine <=> Pantetheine 4'-phosphate + CO2 (R03269, EC 4.1.1.36). Catalysed by phosphopantothenoylcysteine decarboxylase: SOIL9_08030.
(4) Pantetheine 4'-phosphate <=> Dephospho-CoA. ATP + Pantetheine 4'-phosphate <=> Diphosphate + Dephospho-CoA (R03035, EC 2.7.7.3). Catalysed by pantetheine-phosphate adenylyltransferase: SOIL9_03690.
(5) Dephospho-CoA <=> CoA. ATP + Dephospho-CoA <=> ADP + CoA (R00130, EC 2.7.1.24). Catalysed by dephospho-CoA kinase: SOIL9_21520.

Assimilatory sulfate reduction, sulfate => H2S (module M00176, complete in this genome):
(1) Sulfate <=> Adenylyl sulfate. ATP + Sulfate <=> Diphosphate + Adenylyl sulfate (R00529, EC 2.7.7.4). Catalysed by bifunctional enzyme CysN/CysC: SOIL9_42720; sulfate adenylyltransferase subunit 2: SOIL9_42740.
(2) Adenylyl sulfate <=> 3'-Phosphoadenylyl sulfate. ATP + Adenylyl sulfate <=> ADP + 3'-Phosphoadenylyl sulfate (R00509, EC 2.7.1.25). Catalysed by adenylylsulfate kinase: SOIL9_07280; bifunctional enzyme CysN/CysC: SOIL9_42720.
(3) 3'-Phosphoadenylyl sulfate <=> Sulfite. Thioredoxin + 3'-Phosphoadenylyl sulfate <=> Thioredoxin disulfide + Sulfite + Adenosine 3',5'-bisphosphate (R02021, EC 1.8.4.8). Catalysed by phosphoadenosine phosphosulfate reductase: SOIL9_62470.
(4) Sulfite <=> Hydrogen sulfide. Hydrogen sulfide + 6 Oxidized ferredoxin + 3 H2O <=> Sulfite + 6 Reduced ferredoxin + 6 H+ (R00859, EC 1.8.7.1). Catalysed by sulfite reductase (ferredoxin): SOIL9_62710.

UDP-Glc biosynthesis, Glc => UDP-Glc (module M00549, complete in this genome):
(1) alpha-D-Glucose <=> alpha-D-Glucose 6-phosphate. ATP + alpha-D-Glucose <=> ADP + alpha-D-Glucose 6-phosphate (R01786, EC 2.7.1.2). Catalysed by glucokinase: SOIL9_18500, SOIL9_18530, SOIL9_83660. Alternatively: Polyphosphate + alpha-D-Glucose <=> Polyphosphate + alpha-D-Glucose 6-phosphate (R02189, EC 2.7.1.63). Catalysed by polyphosphate glucokinase: SOIL9_73360.
(2) alpha-D-Glucose 6-phosphate <=> D-Glucose 1-phosphate. D-Glucose 1-phosphate <=> alpha-D-Glucose 6-phosphate (R00959, EC 5.4.2.2). Catalysed by phosphoglucomutase: SOIL9_08810, SOIL9_23680, SOIL9_27840.
(3) D-Glucose 1-phosphate <=> UDP-glucose. UTP + D-Glucose 1-phosphate <=> Diphosphate + UDP-glucose (R00289, EC 2.7.7.9). Catalysed by UTP--glucose-1-phosphate uridylyltransferase: SOIL9_23940.

Glycine cleavage system (module M00621, complete in this genome):
(1) Glycine + Lipoylprotein <=> [Protein]-S8-aminomethyldihydrolipoyllysine + CO2 (R03425, EC 1.4.4.2). Catalysed by glycine cleavage system P protein (glycine dehydrogenase) subunit 1: SOIL9_53380; glycine cleavage system P protein (glycine dehydrogenase) subunit 2: SOIL9_53360.
(2) [Protein]-S8-aminomethyldihydrolipoyllysine + Tetrahydrofolate <=> Dihydrolipoylprotein + 5,10-Methylenetetrahydrofolate + Ammonia (R04125, EC 2.1.2.10). Catalysed by glycine cleavage system T protein (aminomethyltransferase): SOIL9_53400.
(3) Dihydrolipoylprotein <=> Lipoylprotein. Dihydrolipoylprotein + NAD+ <=> Lipoylprotein + NADH + H+ (R03815, EC 1.8.1.4). Catalysed by dihydrolipoyl dehydrogenase: SOIL9_55200, SOIL9_74420.
(4) From the substrate of step 2: Glycine + Tetrahydrofolate <=> Ammonia + 5,10-Methylenetetrahydrofolate. Glycine + Tetrahydrofolate + NAD+ <=> 5,10-Methylenetetrahydrofolate + Ammonia + CO2 + NADH + H+ (R01221, EC 1.4.1.27). Catalysed by glycine cleavage system P protein (glycine dehydrogenase) subunit 1: SOIL9_53380; glycine cleavage system P protein (glycine dehydrogenase) subunit 2: SOIL9_53360; dihydrolipoyl dehydrogenase: SOIL9_55200, SOIL9_74420; glycine cleavage system T protein (aminomethyltransferase): SOIL9_53400; glycine cleavage system H protein: SOIL9_29290, SOIL9_53390.

Fatty acid biosynthesis, initiation (module M00082, complete in this genome):
(1) Acetyl-CoA <=> Malonyl-CoA. ATP + Acetyl-CoA + HCO3- <=> ADP + Orthophosphate + Malonyl-CoA (R00742, EC 6.4.1.2). Catalysed by acetyl-CoA carboxylase, biotin carboxylase subunit: SOIL9_72100; acetyl-CoA carboxylase carboxyl transferase subunit alpha: SOIL9_27590; acetyl-CoA carboxylase carboxyl transferase subunit beta: SOIL9_11600; acetyl-CoA carboxylase biotin carboxyl carrier protein: SOIL9_72090.
(2) Malonyl-CoA <=> Malonyl-[acyl-carrier protein]. Malonyl-CoA + Acyl-carrier protein <=> CoA + Malonyl-[acyl-carrier protein] (R01626, EC 2.3.1.39). Catalysed by [acyl-carrier-protein] S-malonyltransferase: SOIL9_62320.
(3) From the substrate of step 1: Acetyl-CoA <=> Acetyl-[acyl-carrier protein]. Reaction R01624. No gene is listed for this step.
(4) Acetyl-[acyl-carrier protein] + Malonyl-[acyl-carrier protein] <=> Acetoacetyl-[acp]. Reaction R04355 (SOIL9_12770, SOIL9_55330, SOIL9_55340, SOIL9_62300, SOIL9_72150, SOIL9_72160), as in step 1 of module M00083.
  Alternative to steps 3-4: Acetyl-CoA + Malonyl-[acyl-carrier protein] <=> Acetoacetyl-[acp]. Acetyl-CoA + Malonyl-[acyl-carrier protein] <=> Acetoacetyl-[acp] + CoA + CO2 (R10707, EC 2.3.1.180). Catalysed by 3-oxoacyl-[acyl-carrier-protein] synthase III: SOIL9_17540, SOIL9_75360, SOIL9_83850.

dTDP-L-Rha biosynthesis, Glc-1P => dTDP-L-Rha (module M00793, complete in this genome):
(1) D-Glucose 1-phosphate <=> dTDP-glucose. dTTP + D-Glucose 1-phosphate <=> Diphosphate + dTDP-glucose (R02328, EC 2.7.7.24). Catalysed by glucose-1-phosphate thymidylyltransferase: SOIL9_82930.
(2) dTDP-glucose <=> dTDP-4-oxo-6-deoxy-D-glucose. dTDP-glucose <=> dTDP-4-oxo-6-deoxy-D-glucose + H2O (R06513, EC 4.2.1.46). Catalysed by dTDP-glucose 4,6-dehydratase: SOIL9_38270, SOIL9_72580, SOIL9_82940.
(3) dTDP-4-oxo-6-deoxy-D-glucose <=> dTDP-4-dehydro-beta-L-rhamnose (R06514, EC 5.1.3.13). Catalysed by dTDP-4-dehydrorhamnose 3,5-epimerase: SOIL9_26660, SOIL9_49970.
(4) dTDP-4-dehydro-beta-L-rhamnose <=> dTDP-L-rhamnose. dTDP-L-rhamnose + NADP+ <=> dTDP-4-dehydro-beta-L-rhamnose + NADPH + H+ (R02777, EC 1.1.1.133). Catalysed by dTDP-4-dehydrorhamnose reductase: SOIL9_41760.

Lipoic acid biosynthesis, plants and bacteria, octanoyl-ACP => dihydrolipoyl-E2/H (module M00881, complete in this genome):
(1) Octanoyl-[acp] <=> [Lipoyl-carrier protein E2]-N6-octanoyl-L-lysine. Octanoyl-[acp] + Lipoyl-carrier protein E2 <=> [Lipoyl-carrier protein E2]-N6-octanoyl-L-lysine + Acyl-carrier protein (R12427, EC 2.3.1.181). Catalysed by lipoyl(octanoyl) transferase: SOIL9_17640.
(2) [Lipoyl-carrier protein E2]-N6-octanoyl-L-lysine <=> Enzyme N6-(dihydrolipoyl)lysine. [Lipoyl-carrier protein E2]-N6-octanoyl-L-lysine + [Fe-S] cluster scaffold protein carrying a [4Fe-4S]2+ cluster + 2 S-Adenosyl-L-methionine + 2 Reduced [2Fe-2S] ferredoxin + 8 H+ <=> Enzyme N6-(dihydrolipoyl)lysine + [Fe-S] cluster scaffold protein + 2 Hydrogen sulfide + 4 Fe2+ + 2 L-Methionine + 2 5'-Deoxyadenosine + 2 Oxidized [2Fe-2S] ferredoxin (R12423, EC 2.8.1.8). Catalysed by lipoyl synthase: SOIL9_17630.
(3) From the substrate of step 1: Octanoyl-[acp] <=> [Glycine cleavage system H]-N6-octanoyl-L-lysine. Octanoyl-[acp] + Glycine cleavage system H <=> [Glycine cleavage system H]-N6-octanoyl-L-lysine + Acyl-carrier protein (R12428, EC 2.3.1.181). Catalysed by lipoyl(octanoyl) transferase: SOIL9_17640; lipoyl(octanoyl) transferase: SOIL9_07040.
(4) [Glycine cleavage system H]-N6-octanoyl-L-lysine <=> Dihydrolipoylprotein. [Glycine cleavage system H]-N6-octanoyl-L-lysine + [Fe-S] cluster scaffold protein carrying a [4Fe-4S]2+ cluster + 2 S-Adenosyl-L-methionine + 2 Reduced [2Fe-2S] ferredoxin + 8 H+ <=> Dihydrolipoylprotein + [Fe-S] cluster scaffold protein + 2 Hydrogen sulfide + 4 Fe2+ + 2 L-Methionine + 2 5'-Deoxyadenosine + 2 Oxidized [2Fe-2S] ferredoxin (R12424, EC 2.8.1.8). Catalysed by lipoyl synthase: SOIL9_17630.

Proline biosynthesis, glutamate => proline (module M00015, complete in this genome):
(1) L-Glutamate <=> L-Glutamyl 5-phosphate. ATP + L-Glutamate <=> ADP + L-Glutamyl 5-phosphate (R00239, EC 2.7.2.11). Catalysed by glutamate 5-kinase: SOIL9_34290.
(2) L-Glutamyl 5-phosphate <=> L-Glutamate 5-semialdehyde. L-Glutamate 5-semialdehyde + Orthophosphate + NADP+ <=> L-Glutamyl 5-phosphate + NADPH + H+ (R03313, EC 1.2.1.41). Catalysed by glutamate-5-semialdehyde dehydrogenase: SOIL9_34390.
(3) L-Glutamate 5-semialdehyde <=> (S)-1-Pyrroline-5-carboxylate. L-Glutamate 5-semialdehyde <=> (S)-1-Pyrroline-5-carboxylate + H2O (R03314). Non-enzymatic.
(4) (S)-1-Pyrroline-5-carboxylate <=> L-Proline. L-Proline + NADP+ <=> (S)-1-Pyrroline-5-carboxylate + NADPH + H+ (R01251, EC 1.5.1.2). Catalysed by pyrroline-5-carboxylate reductase: SOIL9_00610.

Assimilatory nitrate reduction, nitrate => ammonia (module M00531, complete in this genome):
(1) Nitrate <=> Nitrite. Nitrite + Acceptor + H2O <=> Nitrate + Reduced acceptor (R00798, EC 1.7.99.-). Catalysed by assimilatory nitrate reductase catalytic subunit: SOIL9_67670.
(2) Nitrite <=> Ammonia. Ammonia + 3 NAD+ + 2 H2O <=> Nitrite + 3 NADH + 3 H+ (R00787, EC 1.7.1.4). Catalysed by nitrite reductase [NAD(P)H] small subunit: SOIL9_67660; nitrite reductase [NAD(P)H] large subunit: SOIL9_67650, SOIL9_67680. Alternatively: Ammonia + 3 NADP+ + 2 H2O <=> Nitrite + 3 NADPH + 3 H+ (R00789, EC 1.7.1.4). Catalysed by nitrite reductase [NAD(P)H] small subunit: SOIL9_67660; nitrite reductase [NAD(P)H] large subunit: SOIL9_67650, SOIL9_67680.

Pyruvate oxidation, pyruvate => acetyl-CoA (module M00307, complete in this genome):
(1) Pyruvate + Thiamin diphosphate => 2-(alpha-Hydroxyethyl)thiamine diphosphate. Pyruvate + Thiamin diphosphate <=> 2-(alpha-Hydroxyethyl)thiamine diphosphate + CO2 (R00014, EC 1.2.4.1, 2.2.1.6). Catalysed by pyruvate dehydrogenase E1 component: SOIL9_31720; acetolactate synthase I/II/III large subunit: SOIL9_38330, SOIL9_62530, SOIL9_82560; acetolactate synthase I/III small subunit: SOIL9_82260.
(2) 2-(alpha-Hydroxyethyl)thiamine diphosphate + Enzyme N6-(lipoyl)lysine <=> [Dihydrolipoyllysine-residue acetyltransferase] S-acetyldihydrolipoyllysine + Thiamin diphosphate (R03270, EC 1.2.4.1). Catalysed by pyruvate dehydrogenase E1 component: SOIL9_31720.
(3) [Dihydrolipoyllysine-residue acetyltransferase] S-acetyldihydrolipoyllysine => Acetyl-CoA + Enzyme N6-(dihydrolipoyl)lysine. Acetyl-CoA + Enzyme N6-(dihydrolipoyl)lysine <=> CoA + [Dihydrolipoyllysine-residue acetyltransferase] S-acetyldihydrolipoyllysine (R02569, EC 2.3.1.12). Catalysed by pyruvate dehydrogenase E2 component (dihydrolipoyllysine-residue acetyltransferase): SOIL9_31700, SOIL9_79590.
